A KEGG organism pathway
Organism: Frondihabitans sucicola (Prokaryotes > Bacteria > Actinomycetota > Frondihabitans) (part 2 of 2)
Derived from the reference map by orthology, which does not show that the pathway is active here.

Further reactions:
  Uroporphyrinogen III <=> Precorrin 2. 2 S-Adenosyl-L-methionine + Uroporphyrinogen III <=> 2 S-Adenosyl-L-homocysteine + Precorrin 2 (R03194, EC 2.1.1.107). Catalysed by uroporphyrinogen III methyltransferase / synthase: GCM10025867_10310.
  3-Phospho-D-glycerate <=> 3-Phosphonooxypyruvate. 3-Phospho-D-glycerate + NAD+ <=> 3-Phosphonooxypyruvate + NADH + H+ (R01513, EC 1.1.1.95). Catalysed by D-3-phosphoglycerate dehydrogenase / 2-oxoglutarate reductase: GCM10025867_01440, GCM10025867_34710.
  D-Fructose 6-phosphate <=> D-Erythrose 4-phosphate. D-Fructose 6-phosphate + Orthophosphate <=> Acetyl phosphate + D-Erythrose 4-phosphate + H2O (R00761, EC 4.1.2.22). Catalysed by xylulose-5-phosphate/fructose-6-phosphate phosphoketolase: GCM10025867_05340.
  D-Fructose 6-phosphate <=> D-Fructose 1,6-bisphosphate. Diphosphate + D-Fructose 6-phosphate <=> Orthophosphate + D-Fructose 1,6-bisphosphate (R00764, EC 2.7.1.90). Catalysed by ATP-dependent phosphofructokinase / diphosphate-dependent phosphofructokinase: pfkA.
  D-Ribose 5-phosphate <=> 5-Phospho-alpha-D-ribose 1-diphosphate. ATP + D-Ribose 5-phosphate <=> AMP + 5-Phospho-alpha-D-ribose 1-diphosphate (R01049, EC 2.7.6.1). Catalysed by ribose-phosphate pyrophosphokinase: GCM10025867_12300, GCM10025867_18610, prs (GCM10025867_48440).
  L-Serine <=> O-Acetyl-L-serine. L-Serine + Acetyl-CoA <=> O-Acetyl-L-serine + CoA (R00586, EC 2.3.1.30). Catalysed by serine O-acetyltransferase: GCM10025867_43340.
  Hydrogen sulfide + O-Acetyl-L-serine <=> Acetate + L-Cysteine. O-Acetyl-L-serine + Hydrogen sulfide <=> L-Cysteine + Acetate (R00897, EC 2.5.1.47). Catalysed by cysteine synthase: GCM10025867_29800.
  L-Serine <=> 5,10-Methylenetetrahydromethanopterin. L-Serine + 5,6,7,8-Tetrahydromethanopterin <=> 5,10-Methylenetetrahydromethanopterin + Glycine + H2O (R09099, EC 2.1.2.1). Catalysed by glycine hydroxymethyltransferase: glyA.
  2-Phospho-D-glycerate <=> 3-Phospho-D-glycerate (R01518, EC 5.4.2.11). Catalysed by 2,3-bisphosphoglycerate-dependent phosphoglycerate mutase: gpm (GCM10025867_14850).
  alpha-D-Glucose 6-phosphate <=> beta-D-Fructose 6-phosphate (R02740, EC 5.3.1.9). Catalysed by glucose-6-phosphate isomerase: pgi_1, pgi_2, pgi_3.
  3-Fumarylpyruvate <=> Fumarate + Pyruvate. 3-Fumarylpyruvate + H2O <=> Fumarate + Pyruvate (R01085, EC 3.7.1.20). Catalysed by fumarylpyruvate hydrolase: GCM10025867_42380.
  2,3-Dihydroxytoluene <=> 2-Hydroxy-6-keto-2,4-heptadienoate. 2,3-Dihydroxytoluene + Oxygen <=> 2-Hydroxy-6-keto-2,4-heptadienoate (R04089, EC 1.13.11.2). Catalysed by catechol 2,3-dioxygenase: GCM10025867_43900.
  D-Gluconic acid <=> 6-Phospho-D-gluconate. ATP + D-Gluconic acid <=> ADP + 6-Phospho-D-gluconate (R01737, EC 2.7.1.12). Catalysed by gluconokinase: GCM10025867_11890.
  L-Aspartate 4-semialdehyde <=> (2S,4S)-4-Hydroxy-2,3,4,5-tetrahydrodipicolinate. L-Aspartate 4-semialdehyde + Pyruvate <=> (2S,4S)-4-Hydroxy-2,3,4,5-tetrahydrodipicolinate + H2O (R10147, EC 4.3.3.7). Catalysed by 4-hydroxy-tetrahydrodipicolinate synthase: GCM10025867_16060, GCM10025867_16180, dapA (GCM10025867_23970).
  3-Oxopimeloyl-CoA <=> Glutaryl-CoA. 3-Oxopimeloyl-CoA + CoA <=> Glutaryl-CoA + Acetyl-CoA (R05586, EC 2.3.1.16). Catalysed by acetyl-CoA acyltransferase: GCM10025867_30220.
  Urate <=> 5-Hydroxyisourate. Urate + Oxygen + H2O <=> 5-Hydroxyisourate + Hydrogen peroxide (R02106, EC 1.7.3.3). Catalysed by urate oxidase: GCM10025867_06460.
  5-Hydroxyisourate <=> 5-Hydroxy-2-oxo-4-ureido-2,5-dihydro-1H-imidazole-5-carboxylate. 5-Hydroxyisourate + H2O <=> 5-Hydroxy-2-oxo-4-ureido-2,5-dihydro-1H-imidazole-5-carboxylate (R06601, EC 3.5.2.17). Catalysed by 5-hydroxyisourate hydrolase: GCM10025867_06480.
  5-Hydroxy-2-oxo-4-ureido-2,5-dihydro-1H-imidazole-5-carboxylate <=> (S)-Allantoin. 5-Hydroxy-2-oxo-4-ureido-2,5-dihydro-1H-imidazole-5-carboxylate <=> (S)-Allantoin + CO2 (R06604, EC 4.1.1.97). Catalysed by 2-oxo-4-hydroxy-4-carboxy-5-ureidoimidazoline decarboxylase: GCM10025867_06490.
  (S)-Allantoin <=> Allantoate. (S)-Allantoin + H2O <=> Allantoate (R02425, EC 3.5.2.5). Catalysed by allantoinase: allB (GCM10025867_06740).
  Ammonia <=> L-Glutamine. ATP + L-Glutamate + Ammonia <=> ADP + Orthophosphate + L-Glutamine (R00253, EC 6.3.1.2). Catalysed by glutamine synthetase: GCM10025867_30530, GCM10025867_30630.
  (S)-Allantoin <=> (R)(-)-Allantoin (R03925, EC 5.1.99.3). Catalysed by allantoin racemase: GCM10025867_35810.
  1,3,7-Trimethyluric acid <=> 3,6,8-Trimethylallantoin. 1,3,7-Trimethyluric acid + Oxygen + 2 H2O <=> 3,6,8-Trimethylallantoin + CO2 + Hydrogen peroxide (R07981, EC 1.7.3.3). Catalysed by urate oxidase: GCM10025867_06460.
  Acrylic acid <=> Acrylamide. Acrylic acid + Ammonia <=> Acrylamide + H2O (R05551, EC 3.5.1.4). Catalysed by amidase: GCM10025867_33280.
  O-Succinyl-L-homoserine + Hydrogen sulfide <=> L-Homocysteine + Succinate (R01288, EC 2.5.1.48). Catalysed by cystathionine gamma-synthase: metB (GCM10025867_39230).
  Thiosulfate <=> Sulfite. Thiosulfate + Cyanide ion <=> Sulfite + Thiocyanate (R01931, EC 2.8.1.1). Catalysed by thiosulfate/3-mercaptopyruvate sulfurtransferase: sseA (GCM10025867_30150).
  D-Glucose 1-phosphate <=> UDP-glucose. UTP + D-Glucose 1-phosphate <=> Diphosphate + UDP-glucose (R00289, EC 2.7.7.9). Catalysed by UTP--glucose-1-phosphate uridylyltransferase: GCM10025867_17100.
  UDP-glucose <=> UDP-glucuronate. UDP-glucose + H2O + 2 NAD+ <=> UDP-glucuronate + 2 NADH + 2 H+ (R00286, EC 1.1.1.22). Catalysed by UDPglucose 6-dehydrogenase: GCM10025867_30570, GCM10025867_38090.
  O-Phospho-L-serine <=> L-Serine. O-Phospho-L-serine + H2O <=> L-Serine + Orthophosphate (R00582, EC 3.1.3.3). Catalysed by phosphoserine phosphatase: serB (GCM10025867_28280).
  Ethanol <=> Acetaldehyde. Ethanol + NADP+ <=> Acetaldehyde + NADPH + H+ (R00746, EC 1.1.1.2). Catalysed by alcohol dehydrogenase (NADP+): GCM10025867_01650, GCM10025867_15130.
  Ethanol <=> Acetaldehyde. Ethanol + NAD+ <=> Acetaldehyde + NADH + H+ (R00754, EC 1.1.1.1). Catalysed by alcohol dehydrogenase: GCM10025867_25890; alcohol dehydrogenase, propanol-preferring: GCM10025867_36260, GCM10025867_43910.
  D-Fructose 1-phosphate <=> Glycerone phosphate. D-Fructose 1-phosphate <=> Glycerone phosphate + D-Glyceraldehyde (R02568, EC 4.1.2.13). Catalysed by fructose-bisphosphate aldolase, class II: GCM10025867_19070, fbaA.
  alpha-D-Glucose <=> beta-D-Glucose (R01602, EC 5.1.3.3). Catalysed by aldose 1-epimerase: GCM10025867_14620, GCM10025867_41980.
  D-Glucono-1,5-lactone <=> D-Gluconic acid. D-Glucono-1,5-lactone + H2O <=> D-Gluconic acid (R01519, EC 3.1.1.17). Catalysed by gluconolactonase: GCM10025867_07470.
  beta-D-Glucose <=> beta-D-Glucose 6-phosphate. ATP + beta-D-Glucose <=> ADP + beta-D-Glucose 6-phosphate (R01600, EC 2.7.1.2). Catalysed by glucokinase: GCM10025867_01310, GCM10025867_14150, GCM10025867_15140, GCM10025867_16080, GCM10025867_20290, GCM10025867_26610.
  beta-D-Glucose <=> beta-D-Glucose 6-phosphate. Polyphosphate + beta-D-Glucose <=> Polyphosphate + beta-D-Glucose 6-phosphate (R02187, EC 2.7.1.63). Catalysed by polyphosphate glucokinase: GCM10025867_30690.
  alpha-D-Glucose <=> alpha-D-Glucose 6-phosphate. ATP + alpha-D-Glucose <=> ADP + alpha-D-Glucose 6-phosphate (R01786, EC 2.7.1.2). Catalysed by glucokinase: GCM10025867_01310, GCM10025867_14150, GCM10025867_15140, GCM10025867_16080, GCM10025867_20290, GCM10025867_26610.
  alpha-D-Glucose <=> alpha-D-Glucose 6-phosphate. Polyphosphate + alpha-D-Glucose <=> Polyphosphate + alpha-D-Glucose 6-phosphate (R02189, EC 2.7.1.63). Catalysed by polyphosphate glucokinase: GCM10025867_30690.
  D-Glucose 1-phosphate <=> alpha-D-Glucose 6-phosphate (R00959, EC 5.4.2.2). Catalysed by phosphoglucomutase: GCM10025867_02480.
  myo-Inositol <=> 2,4,6/3,5-Pentahydroxycyclohexanone. myo-Inositol + NAD+ <=> 2,4,6/3,5-Pentahydroxycyclohexanone + NADH + H+ (R01183, EC 1.1.1.18). Catalysed by myo-inositol 2-dehydrogenase / D-chiro-inositol 1-dehydrogenase: GCM10025867_02130, GCM10025867_19200.
  2,4,6/3,5-Pentahydroxycyclohexanone <=> 3D-3,5/4-Trihydroxycyclohexane-1,2-dione. 2,4,6/3,5-Pentahydroxycyclohexanone <=> 3D-3,5/4-Trihydroxycyclohexane-1,2-dione + H2O (R02782, EC 4.2.1.44). Catalysed by inosose dehydratase: GCM10025867_19180.
  3D-3,5/4-Trihydroxycyclohexane-1,2-dione <=> 5-Deoxy-D-glucuronate. 3D-3,5/4-Trihydroxycyclohexane-1,2-dione + H2O <=> 5-Deoxy-D-glucuronate (R08603, EC 3.7.1.22). Catalysed by 3D-(3,5/4)-trihydroxycyclohexane-1,2-dione acylhydrolase (decyclizing): GCM10025867_19170.
  5-Deoxy-D-glucuronate <=> 2-Deoxy-5-keto-D-gluconic acid (R08503, EC 5.3.1.30). Catalysed by 5-deoxy-glucuronate isomerase: GCM10025867_19150.
  2-Deoxy-5-keto-D-gluconic acid <=> 2-Deoxy-5-keto-D-gluconic acid 6-phosphate. 2-Deoxy-5-keto-D-gluconic acid + ATP <=> 2-Deoxy-5-keto-D-gluconic acid 6-phosphate + ADP (R05661, EC 2.7.1.92). Catalysed by 5-dehydro-2-deoxygluconokinase: GCM10025867_19120.
  Benzoyl phosphate <=> Benzoate. Benzoyl phosphate + H2O <=> Benzoate + Orthophosphate (R01421, EC 3.6.1.7). Catalysed by acylphosphatase: GCM10025867_40730.
  D-Glucuronate <=> D-Fructuronate (R01482, EC 5.3.1.12). Catalysed by glucuronate isomerase: GCM10025867_26360.
  Pyridoxine <=> Pyridoxal. Pyridoxine + NADP+ <=> Pyridoxal + NADPH + H+ (R01708, EC 1.1.1.65). Catalysed by pyridoxine 4-dehydrogenase: GCM10025867_09850, GCM10025867_43930.
  Pyridoxamine <=> Pyridoxal. Pyridoxamine + H2O + Oxygen <=> Pyridoxal + Ammonia + Hydrogen peroxide (R01710, EC 1.4.3.5). Catalysed by pyridoxamine 5'-phosphate oxidase: GCM10025867_06710, GCM10025867_33000.
  Pyridoxine <=> Pyridoxal. Pyridoxine + Oxygen <=> Pyridoxal + Hydrogen peroxide (R01711, EC 1.4.3.5). Catalysed by pyridoxamine 5'-phosphate oxidase: GCM10025867_06710, GCM10025867_33000.
  L-Homoserine <=> O-Phospho-L-homoserine. ATP + L-Homoserine <=> ADP + O-Phospho-L-homoserine (R01771, EC 2.7.1.39). Catalysed by homoserine kinase: thrB (GCM10025867_32910).
  O-Phospho-L-homoserine <=> L-Threonine. O-Phospho-L-homoserine + H2O <=> L-Threonine + Orthophosphate (R01466, EC 4.2.3.1). Catalysed by threonine synthase: GCM10025867_32920.
  L-Threonine <=> Glycine. L-Threonine <=> Glycine + Acetaldehyde (R00751, EC 4.1.2.48). Catalysed by threonine aldolase: GCM10025867_04340, GCM10025867_16650.
  L-Homoserine <=> L-Aspartate 4-semialdehyde. L-Homoserine + NAD+ <=> L-Aspartate 4-semialdehyde + NADH + H+ (R01773, EC 1.1.1.3). Catalysed by homoserine dehydrogenase: GCM10025867_32940.
  L-Homoserine <=> L-Aspartate 4-semialdehyde. L-Homoserine + NADP+ <=> L-Aspartate 4-semialdehyde + NADPH + H+ (R01775, EC 1.1.1.3). Catalysed by homoserine dehydrogenase: GCM10025867_32940.
  L-Homoserine <=> O-Succinyl-L-homoserine. Succinyl-CoA + L-Homoserine <=> CoA + O-Succinyl-L-homoserine (R01777, EC 2.3.1.46). Catalysed by homoserine O-acetyltransferase/O-succinyltransferase: GCM10025867_33470.
  L-Rhamnose <=> L-Rhamnulose (R02437, EC 5.3.1.14). Catalysed by L-rhamnose isomerase / sugar isomerase: rhaI (GCM10025867_44080).
  L-Rhamnulose <=> L-Rhamnulose 1-phosphate. ATP + L-Rhamnulose <=> ADP + L-Rhamnulose 1-phosphate (R03014, EC 2.7.1.5). Catalysed by rhamnulokinase: GCM10025867_44050.
  D-Mannonate <=> D-Fructuronate. D-Mannonate + NAD+ <=> D-Fructuronate + NADH + H+ (R02454, EC 1.1.1.57). Catalysed by fructuronate reductase: uxuB (GCM10025867_26280).
  (-)-trans-Carveol <=> (-)-Carvone. (-)-trans-Carveol + NADP+ <=> (-)-Carvone + NADPH + H+ (R03114, EC 1.1.1.243). Catalysed by (-)-trans-carveol dehydrogenase: GCM10025867_43660, GCM10025867_43680.
  epsilon-Caprolactone <=> 6-Hydroxyhexanoic acid. epsilon-Caprolactone + H2O <=> 6-Hydroxyhexanoic acid (R03751, EC 3.1.1.17). Catalysed by gluconolactonase: GCM10025867_07470.
  N-Succinyl-LL-2,6-diaminoheptanedioate <=> LL-2,6-Diaminoheptanedioate. N-Succinyl-LL-2,6-diaminoheptanedioate + H2O <=> Succinate + LL-2,6-Diaminoheptanedioate (R02734, EC 3.5.1.18). Catalysed by succinyl-diaminopimelate desuccinylase: GCM10025867_20700.
  LL-2,6-Diaminoheptanedioate <=> meso-2,6-Diaminoheptanedioate (R02735, EC 5.1.1.7). Catalysed by diaminopimelate epimerase: GCM10025867_24100.
  meso-2,6-Diaminoheptanedioate <=> L-Lysine. meso-2,6-Diaminoheptanedioate <=> L-Lysine + CO2 (R00451, EC 4.1.1.20). Catalysed by diaminopimelate decarboxylase: lysA (GCM10025867_32950).
  2-Carboxy-2,5-dihydro-5-oxofuran-2-acetate <=> 2-Oxo-2,3-dihydrofuran-5-acetate. 2-Carboxy-2,5-dihydro-5-oxofuran-2-acetate <=> 2-Oxo-2,3-dihydrofuran-5-acetate + CO2 (R03470, EC 4.1.1.44). Catalysed by 4-carboxymuconolactone decarboxylase: GCM10025867_39680.
  D-Allose 6-phosphate <=> D-Allulose 6-phosphate (R09030, EC 5.3.1.6). Catalysed by ribose 5-phosphate isomerase B: GCM10025867_22170, derI1.
  7-Methyl-3-oxo-6-octenoyl-CoA <=> 5-Methylhex-4-enoyl-CoA + Acetyl-CoA. 7-Methyl-3-oxo-6-octenoyl-CoA + CoA <=> 5-Methylhex-4-enoyl-CoA + Acetyl-CoA (R08091, EC 2.3.1.16). Catalysed by acetyl-CoA acyltransferase: GCM10025867_30220.
  5-Methyl-3-oxo-4-hexenoyl-CoA <=> 3-Methylcrotonyl-CoA. 5-Methyl-3-oxo-4-hexenoyl-CoA + CoA <=> 3-Methylcrotonyl-CoA + Acetyl-CoA (R08095, EC 2.3.1.16). Catalysed by acetyl-CoA acyltransferase: GCM10025867_30220.
  O-Phospho-L-serine <=> 3-Phosphonooxypyruvate. O-Phospho-L-serine + 2-Oxoglutarate <=> 3-Phosphonooxypyruvate + L-Glutamate (R04173, EC 2.6.1.52). Catalysed by phosphoserine aminotransferase: serC (GCM10025867_15610).
  2,3,4,5-Tetrahydrodipicolinate <=> (2S,4S)-4-Hydroxy-2,3,4,5-tetrahydrodipicolinate. 2,3,4,5-Tetrahydrodipicolinate + NAD+ + H2O <=> (2S,4S)-4-Hydroxy-2,3,4,5-tetrahydrodipicolinate + NADH + H+ (R04198, EC 1.17.1.8). Catalysed by 4-hydroxy-tetrahydrodipicolinate reductase: dapB (GCM10025867_23930).
  2,3,4,5-Tetrahydrodipicolinate <=> (2S,4S)-4-Hydroxy-2,3,4,5-tetrahydrodipicolinate. 2,3,4,5-Tetrahydrodipicolinate + NADP+ + H2O <=> (2S,4S)-4-Hydroxy-2,3,4,5-tetrahydrodipicolinate + NADPH + H+ (R04199, EC 1.17.1.8). Catalysed by 4-hydroxy-tetrahydrodipicolinate reductase: dapB.
  Protoanemonin <=> cis-Acetylacrylate. Protoanemonin + H2O <=> cis-Acetylacrylate (R05510, EC 3.1.1.45). Catalysed by carboxymethylenebutenolidase: GCM10025867_24650.
  2,3,4,5-Tetrahydrodipicolinate <=> N-Succinyl-2-L-amino-6-oxoheptanedioate. Succinyl-CoA + 2,3,4,5-Tetrahydrodipicolinate + H2O <=> CoA + N-Succinyl-2-L-amino-6-oxoheptanedioate (R04365, EC 2.3.1.117). Catalysed by 2,3,4,5-tetrahydropyridine-2,6-dicarboxylate N-succinyltransferase: dapD (GCM10025867_20690).
  N-Succinyl-LL-2,6-diaminoheptanedioate <=> N-Succinyl-2-L-amino-6-oxoheptanedioate. N-Succinyl-LL-2,6-diaminoheptanedioate + 2-Oxoglutarate <=> N-Succinyl-2-L-amino-6-oxoheptanedioate + L-Glutamate (R04475, EC 2.6.1.17). Catalysed by acetylornithine/N-succinyldiaminopimelate aminotransferase: GCM10025867_24360; N-succinyldiaminopimelate aminotransferase: GCM10025867_21040.
  cis-4-Carboxymethylenebut-2-en-4-olide <=> 2-Maleylacetate. cis-4-Carboxymethylenebut-2-en-4-olide + H2O <=> 2-Maleylacetate (R03893, EC 3.1.1.45). Catalysed by carboxymethylenebutenolidase: GCM10025867_24650.
  3-Sulfocatechol <=> 2-Hydroxymuconate. 3-Sulfocatechol + Oxygen + H2O <=> 2-Hydroxymuconate + Sulfite (R07795, EC 1.13.11.2). Catalysed by catechol 2,3-dioxygenase: GCM10025867_43900.
  Chloroacetaldehyde <=> Chloroacetic acid. Chloroacetaldehyde + NAD+ + H2O <=> Chloroacetic acid + NADH + H+ (R05286, EC 1.2.1.3). Catalysed by aldehyde dehydrogenase (NAD+): GCM10025867_44580.
  trans-3-Chloro-2-propene-1-ol <=> trans-3-Chloroallyl aldehyde. trans-3-Chloro-2-propene-1-ol + NAD+ <=> trans-3-Chloroallyl aldehyde + NADH + H+ (R05233, EC 1.1.1.1). Catalysed by alcohol dehydrogenase: GCM10025867_25890; alcohol dehydrogenase, propanol-preferring: GCM10025867_36260, GCM10025867_43910.
  trans-3-Chloroallyl aldehyde <=> trans-3-Chloroacrylic acid. trans-3-Chloroallyl aldehyde + H2O <=> trans-3-Chloroacrylic acid + 2 H+ (R05237, EC 1.2.1.3). Catalysed by aldehyde dehydrogenase (NAD+): GCM10025867_44580.
  cis-3-Chloro-2-propene-1-ol <=> cis-3-Chloroallyl aldehyde. cis-3-Chloro-2-propene-1-ol + NAD+ <=> cis-3-Chloroallyl aldehyde + NADH + H+ (R05234, EC 1.1.1.1). Catalysed by alcohol dehydrogenase: GCM10025867_25890; alcohol dehydrogenase, propanol-preferring: GCM10025867_36260, GCM10025867_43910.
  cis-3-Chloroallyl aldehyde <=> cis-3-Chloroacrylic acid. cis-3-Chloroallyl aldehyde + H2O <=> cis-3-Chloroacrylic acid + 2 H+ (R05238, EC 1.2.1.3). Catalysed by aldehyde dehydrogenase (NAD+): GCM10025867_44580.
  3-Vinylcatechol <=> 2-Hydroxy-6-oxoocta-2,4,7-trienoate. 3-Vinylcatechol + Oxygen <=> 2-Hydroxy-6-oxoocta-2,4,7-trienoate (R05404, EC 1.13.11.2). Catalysed by catechol 2,3-dioxygenase: GCM10025867_43900.
  Benzoylacetyl-CoA <=> Benzoyl-CoA. Benzoylacetyl-CoA + CoA <=> Benzoyl-CoA + Acetyl-CoA (R05506, EC 2.3.1.16). Catalysed by acetyl-CoA acyltransferase: GCM10025867_30220.
  Phenylpropanoate <=> cis-3-(Carboxy-ethyl)-3,5-cyclo-hexadiene-1,2-diol. Phenylpropanoate + Oxygen + NADH + H+ <=> cis-3-(Carboxy-ethyl)-3,5-cyclo-hexadiene-1,2-diol + NAD+ (R06782, EC 1.14.12.19). Catalysed by 3-phenylpropionate/trans-cinnamate dioxygenase ferredoxin component: GCM10025867_28380.
  4-Chlorocatechol <=> 5-Chloro-2-hydroxymuconic semialdehyde. 4-Chlorocatechol + Oxygen <=> 5-Chloro-2-hydroxymuconic semialdehyde (R05406, EC 1.13.11.2). Catalysed by catechol 2,3-dioxygenase: GCM10025867_43900.
  cis-2-Chloro-4-carboxymethylenebut-2-en-1,4-olide <=> 2-Chloromaleylacetate. cis-2-Chloro-4-carboxymethylenebut-2-en-1,4-olide + H2O <=> 2-Chloromaleylacetate (R05511, EC 3.1.1.45). Catalysed by carboxymethylenebutenolidase: GCM10025867_24650.
  trans-4-Carboxymethylenebut-2-en-4-olide <=> 2-Maleylacetate. trans-4-Carboxymethylenebut-2-en-4-olide + H2O <=> 2-Maleylacetate (R06838, EC 3.1.1.45). Catalysed by carboxymethylenebutenolidase: GCM10025867_24650.
  D-Mannonate <=> 2-Dehydro-3-deoxy-D-gluconate. D-Mannonate <=> 2-Dehydro-3-deoxy-D-gluconate + H2O (R05606, EC 4.2.1.8). Catalysed by mannonate dehydratase: GCM10025867_10810; mannonate dehydratase: GCM10025867_16340, GCM10025867_26270.
  2,5-Dichloro-carboxymethylenebut-2-en-4-olide <=> 2,5-Dichloro-4-oxohex-2-enedioate. 2,5-Dichloro-carboxymethylenebut-2-en-4-olide + H2O <=> 2,5-Dichloro-4-oxohex-2-enedioate (R06835, EC 3.1.1.45). Catalysed by carboxymethylenebutenolidase: GCM10025867_24650.
  1-Hydroxymethylnaphthalene <=> 1-Naphthaldehyde. 1-Hydroxymethylnaphthalene + NAD+ <=> 1-Naphthaldehyde + NADH + H+ (R06917, EC 1.1.1.1). Catalysed by alcohol dehydrogenase: GCM10025867_25890; alcohol dehydrogenase, propanol-preferring: GCM10025867_36260, GCM10025867_43910.
  (2-Naphthyl)methanol <=> 2-Naphthaldehyde. (2-Naphthyl)methanol + NAD+ <=> 2-Naphthaldehyde + NADH + H+ (R06927, EC 1.1.1.1). Catalysed by alcohol dehydrogenase: GCM10025867_25890; alcohol dehydrogenase, propanol-preferring: GCM10025867_36260, GCM10025867_43910.
  2-Phenylacetamide <=> Phenylacetic acid. 2-Phenylacetamide + H2O <=> Phenylacetic acid + Ammonia (R02540, EC 3.5.1.4). Catalysed by amidase: GCM10025867_33280.
  Thiobenzamide <=> Thiobenzamide S-oxide. Thiobenzamide + Oxygen + NADPH + H+ <=> Thiobenzamide S-oxide + NADP+ + H2O (R07836, EC 1.14.13.-). Catalysed by monooxygenase: GCM10025867_11500, GCM10025867_44570.
  Thiobenzamide S-oxide <=> Thiobenzamide S,S-dioxide. Thiobenzamide S-oxide + NADPH + H+ + Oxygen <=> Thiobenzamide S,S-dioxide + NADP+ + H2O (R07837, EC 1.14.13.-). Catalysed by monooxygenase: GCM10025867_11500, GCM10025867_44570.
  Benzamide <=> Benzoate. Benzamide + H2O <=> Benzoate + Ammonia (R05590, EC 3.5.1.4). Catalysed by amidase: GCM10025867_33280.
  Trinitrotoluene <=> 4-Hydroxylamino-2,6-dinitrotoluene. Trinitrotoluene + 2 NADPH + 2 H+ <=> 4-Hydroxylamino-2,6-dinitrotoluene + 2 NADP+ + H2O (R08014, EC 1.-.-.-). Catalysed by N-ethylmaleimide reductase: GCM10025867_09770.
  Trinitrotoluene <=> 4-Hydroxylamino-2,6-dinitrotoluene. Trinitrotoluene + 2 NADH + 2 H+ <=> 4-Hydroxylamino-2,6-dinitrotoluene + 2 NAD+ + H2O (R08017, EC 1.-.-.-). Catalysed by N-ethylmaleimide reductase: GCM10025867_09770.
  Trinitrotoluene <=> 2-Hydroxylamino-4,6-dinitrotoluene. Trinitrotoluene + 2 NADH + 2 H+ <=> 2-Hydroxylamino-4,6-dinitrotoluene + 2 NAD+ + H2O (R08042, EC 1.-.-.-). Catalysed by N-ethylmaleimide reductase: GCM10025867_09770.
  5-Fluoromuconolactone <=> 2-Maleylacetate. 5-Fluoromuconolactone + H2O <=> 2-Maleylacetate + Hydrofluoric acid (R08120, EC 3.1.1.45). Catalysed by carboxymethylenebutenolidase: GCM10025867_24650.
  4-Fluoromuconolactone <=> 2-Maleylacetate. 4-Fluoromuconolactone + H2O <=> 2-Maleylacetate + Hydrofluoric acid (R08121, EC 3.1.1.45). Catalysed by carboxymethylenebutenolidase: GCM10025867_24650.
  L-Fucose <=> L-Fucono-1,5-lactone. L-Fucose + NAD+ <=> L-Fucono-1,5-lactone + NADH + H+ (R08926, EC 1.1.1.122). Catalysed by D-threo-aldose 1-dehydrogenase: GCM10025867_00630, GCM10025867_06520.
  L-Fuconate <=> 2-Dehydro-3-deoxy-L-fuconate. L-Fuconate <=> 2-Dehydro-3-deoxy-L-fuconate + H2O (R03688, EC 4.2.1.68). Catalysed by L-fuconate dehydratase: GCM10025867_00690.
  2,3,5-Trichlorodienelactone <=> 2,3,5-Trichloromaleylacetate. 2,3,5-Trichlorodienelactone + H2O <=> 2,3,5-Trichloromaleylacetate (R09136, EC 3.1.1.45). Catalysed by carboxymethylenebutenolidase: GCM10025867_24650.
  3-Chloro-2-methyldienelactone <=> 3-Chloro-2-methylmaleylacetate. 3-Chloro-2-methyldienelactone + H2O <=> 3-Chloro-2-methylmaleylacetate (R09220, EC 3.1.1.45). Catalysed by carboxymethylenebutenolidase: GCM10025867_24650.
  2-Chloro-5-methyl-cis-dienelactone <=> 2-Chloro-5-methylmaleylacetate. 2-Chloro-5-methyl-cis-dienelactone + H2O <=> 2-Chloro-5-methylmaleylacetate (R09222, EC 3.1.1.45). Catalysed by carboxymethylenebutenolidase: GCM10025867_24650.
  1D-chiro-Inositol <=> 1-Keto-D-chiro-inositol. 1D-chiro-Inositol + NAD+ <=> 1-Keto-D-chiro-inositol + NADH + H+ (R09951, EC 1.1.1.369). Catalysed by myo-inositol 2-dehydrogenase / D-chiro-inositol 1-dehydrogenase: GCM10025867_02130, GCM10025867_19200.
  Methanesulfonic acid <=> Sulfite. Methanesulfonic acid + Reduced FMN + Oxygen <=> FMN + Sulfite + H2O + Formaldehyde (R10206, EC 1.14.14.34, 1.14.14.5). Catalysed by FMN reductase: GCM10025867_04950, GCM10025867_30980.
  3,24-Dioxocholest-4-en-26-oyl-CoA <=> 3-Oxochol-4-en-24-oyl-CoA. 3,24-Dioxocholest-4-en-26-oyl-CoA + CoA <=> 3-Oxochol-4-en-24-oyl-CoA + Propanoyl-CoA (R13467, EC 2.3.1.16). Catalysed by acetyl-CoA acyltransferase: GCM10025867_30220.
  3,22-Dioxochol-4-en-24-oyl-CoA <=> 3-Oxopregnene-20-carboxyl-CoA. 3,22-Dioxochol-4-en-24-oyl-CoA + CoA <=> 3-Oxopregnene-20-carboxyl-CoA + Acetyl-CoA (R13471, EC 2.3.1.16). Catalysed by acetyl-CoA acyltransferase: GCM10025867_30220.
  3-[(3aS,4S,5R,7aS)-5-Hydroxy-7a-methyl-1-oxooctahydro-1H-inden-4-yl]-3-oxopropanoyl-CoA <=> (3aS,4S,5R,7aS)-5-Hydroxy-7a-methyl-1-oxooctahydro-1H-indene-4-carboxyl-CoA + Acetyl-CoA. 3-[(3aS,4S,5R,7aS)-5-Hydroxy-7a-methyl-1-oxooctahydro-1H-inden-4-yl]-3-oxopropanoyl-CoA + CoA <=> (3aS,4S,5R,7aS)-5-Hydroxy-7a-methyl-1-oxooctahydro-1H-indene-4-carboxyl-CoA + Acetyl-CoA (R13479, EC 2.3.1.16). Catalysed by acetyl-CoA acyltransferase: GCM10025867_30220.
  9-Carboxy-6-methyl-3,7-dioxononanoyl-CoA <=> 7-Carboxy-4-methyl-5-oxoheptanoyl-CoA. 9-Carboxy-6-methyl-3,7-dioxononanoyl-CoA + CoA <=> 7-Carboxy-4-methyl-5-oxoheptanoyl-CoA + Acetyl-CoA (R13483, EC 2.3.1.16). Catalysed by acetyl-CoA acyltransferase: GCM10025867_30220.

Other genes on the map:
  prpB (GCM10025867_35370): 2-methylisocitrate lyase [K03417; EC 4.1.3.30]
  GCM10025867_17960: alkanesulfonate monooxygenase [K17228; EC 1.14.14.35]

The pathway described above: Microbial metabolism in diverse environments - Frondihabitans sucicola
KEGG pathway fsb01120

Modules complete in this genome:
  Pentose phosphate pathway (Pentose phosphate cycle) (M00004)
  Pentose phosphate pathway, oxidative phase, glucose-6P => ribulose-5P (M00006)
  Pentose phosphate pathway, non-oxidative phase, fructose-6P => ribose-5P (M00007)
  Phosphate acetyltransferase-acetate kinase pathway, acetyl-CoA => acetate (M00579)
  Methylcitrate cycle (M00982)
